Gut microbiome atlas model msp_0179: Citrate cycle (TCA cycle)
Organism: Coprococcus eutactus 1 (metagenomic species pangenome msp_0179)
13 reactions.
The model file names no subsystems; reactions are grouped by the subsystem or pathway that their identifiers have in BiGG, VMH, KEGG or MetaCyc, so a group may be only a fragment of its pathway.

1. Oxalosuccinate:NADP+ oxidoreductase (decarboxylating), EC 1.1.1.42
   H+ + Oxalosuccinate => CO2 + 2-Oxoglutarate  (cytosol)

2. 2-oxoglutarate:ferredoxin oxidoreductase (decarboxylating), EC 1.2.7.3
   CoA + 2-Oxoglutarate + 2 Oxidizedferredoxin => CO2 + 2 H+ + Succinyl-CoA + 2 Reducedferredoxin  (cytosol)

3. Succinate:CoA ligase (ADP-forming), EC 6.2.1.4, 6.2.1.5
   ATP + CoA + Succinate <=> ADP + Phosphate + Succinyl-CoA  (cytosol)

4. succinyl-CoA:enzyme N6-(dihydrolipoyl)lysine S-succinyltransferase, EC 2.3.1.61
   Succinyl-CoA + Dihydrolipoamide <=> CoA + S-Succinyldihydrolipoamide  (cytosol)

5. (S)-malate:NAD+ oxidoreductase, EC 1.1.1.37
   NAD + L-Malate <=> NADH + Oxaloacetate + H+  (cytosol)

6. Pyruvate:carbon-dioxide ligase (ADP-forming), EC 6.4.1.1
   ATP + Pyruvate + H2CO3 <=> ADP + Phosphate + Oxaloacetate + H+  (cytosol)

7. Citrate oxaloacetate-lyase ((pro-3S)-CH2COO- -> acetyl-CoA), EC 2.3.3.1, 2.3.3.3, 4.1.3.7
   H2O + Acetyl-CoA + Oxaloacetate => CoA + H+ + Citrate  (cytosol)

8. citrate hydro-lyase, EC 4.2.1.3, 4.2.1.4
   Citrate <=> H2O + cis-Aconitate  (cytosol)

9. isocitrate hydro-lyase, EC 4.2.1.3
   Isocitrate <=> H2O + cis-Aconitate  (cytosol)

10. (S)-Malate hydro-lyase, EC 4.2.1.2
   L-Malate <=> H2O + Fumarate  (cytosol)

11. Succinate:ubiquinone oxidoreductase, EC 1.3.5.1
   Succinate + Q <=> Fumarate + QH2  (cytosol)

12. Isocitrate:NADP+ oxidoreductase (decarboxylating), EC 1.1.1.42
   NADPH + H+ + Oxalosuccinate => NADP + Isocitrate  (cytosol)

13. Isocitrate:NAD+ oxidoreductase (decarboxylating), EC 1.1.1.41, 1.1.1.286
   NAD + Isocitrate => NADH + CO2 + 2-Oxoglutarate  (cytosol)